L-proline biosynthesis I in an organism or community that the file does not name
Subsystem of Generated by homology with MetaCyc database (JunGeng/Microbiota-D3), a genome-scale metabolic model of an organism or community that the file does not name. It holds 3 reactions and 3 genes.

1. glutamate 5-kinase;gamma-glutamyl kinase, EC 2.7.2.11
   ATP + L-glutamate -> ADP + gamma-L-glutamyl 5-phosphate  (system)
   Genes: WP_012739219.1

2. glutamate-5-semialdehyde dehydrogenase;gamma-glutamyl phosphate reductase, EC 1.2.1.41
   gamma-L-glutamyl 5-phosphate + NADPH + H+ -> L-glutamate-5-semialdehyde + NADP+ + phosphate  (system)
   Genes: WP_012739223.1

3. pyrroline-5-carboxylate reductase;PCA reductase, EC 1.5.1.2
   (S)-1-pyrroline-5-carboxylate + NADH-P-OR-NOP + 2 H+ -> NAD(P)+ + L-proline  (system)
   Genes: WP_012739352.1